AGORA2 Bacillus thuringiensis serovar pulsiensis BGSC 4CC1: Vitamin B12 metabolism
Organism: Bacillus thuringiensis serovar pulsiensis BGSC 4CC1
11 reactions and 8 genes.

1. Cobinamide adenyltransferase (CBIAT), EC 2.5.1.17
   ATP + Cobinamide + H+ <=> Adenosyl cobinamide + triphosphate(5-)  (cytosol)

2. Adenosyl cobinamide kinase (ADOCBIK), EC 2.7.1.156
   Adenosyl cobinamide + ATP => Adenosyl cobinamide phosphate + ADP + H+  (cytosol)

3. Adenosyl cobinamide phosphate guanyltransferase (ACBIPGT), EC 2.7.1.156
   Adenosyl cobinamide phosphate + GTP + H+ => Adenosine-GDP-cobinamide + Diphosphate  (cytosol)

4. Adenosylcobalamin 5-phosphate synthase (ADOCBLS), EC 3.1.3.73
   Adenosine-GDP-cobinamide + N1-(alpha-D-ribosyl)-5,6-dimethylbenzimidazole => Adenosylcobalamin + GMP + H+  (cytosol)

5. Oxygen Independent coproporphyrinogen-III oxidase (CPPPGO2), EC 1.3.99.22
   2 S-Adenosyl-L-methionine + Coproporphyrinogen III => 2 CO2 + 2 5-Deoxyadenosine + 2 L-methionine + Protoporphyrinogen IX  (cytosol)
   Genes: BTHUR0012_RS04050

6. cob(I)yrinic acid a,c-diamide adenosyltransferase (CYRDAAT), EC 2.5.1.17
   ATP + Cob(I)yrinate a,c diamide + H+ => Adenosyl cobyrinate diamide + triphosphate(5-)  (cytosol)
   Genes: 527028.3.2580_31.peg

7. alpha-ribazole 5-phosphate phosphatase (RZ5PP), EC 3.1.3.-
   N1-(5-Phospho-alpha-D-ribosyl)-5,6-dimethylbenzimidazole + H2O => phosphate + N1-(alpha-D-ribosyl)-5,6-dimethylbenzimidazole  (cytosol)

8. S adenosyl L methionine uroporphyrinogen III C methyltransferase (UPP3MT3)
   S-Adenosyl-L-methionine + Uroporphyrinogen III <=> S-Adenosyl-L-homocysteine + H+ + Precorrin 1  (cytosol)
   Genes: BTHUR0012_RS07025 or BTHUR0012_RS10330

9. S adenosyl L methionine precorrin 1 C methyltransferase (P1CM)
   S-Adenosyl-L-methionine + Precorrin 1 <=> S-Adenosyl-L-homocysteine + dihydrosirohydrochlorin  (cytosol)
   Genes: BTHUR0012_RS10330 or BTHUR0012_RS07025

10. sirohydrochlorin dehydrogenase (NAD) (SHCHD2), EC 1.3.1.76, 2.1.1.107
   dihydrosirohydrochlorin + NAD+ => H+ + NADH + sirohydrochlorin  (cytosol)
   Genes: 527028.3.2528_2.peg or 527028.3.2530_1.peg or 527028.3.3268_1.peg or 527028.3.3270_2.peg

11. sirohydrochlorin ferrochelatase (SHCHF), EC 2.1.1.107, 1.3.1.76, 4.99.1.4
   Fe2+ + sirohydrochlorin => 3 H+ + Siroheme  (cytosol)

Genes: BTHUR0012_RS04050, 527028.3.2580_31.peg, BTHUR0012_RS10330, BTHUR0012_RS07025, 527028.3.2528_2.peg, 527028.3.2530_1.peg, 527028.3.3268_1.peg, 527028.3.3270_2.peg